Terpenoid backbone biosynthesis in Rhodotorula toruloides NP11
Subsystem of Rhodosporidium toruloides-GEM_v1.3.0 (ranaabarghout/kinGEMs), a genome-scale metabolic model of Rhodotorula toruloides NP11. It holds 36 reactions and 12 genes.
The model file names no subsystems; reactions are grouped by the subsystem or pathway that their identifiers have in BiGG, VMH, KEGG or MetaCyc, so a group may be only a fragment of its pathway.

- 2 acetyl-CoA -> acetoacetyl-CoA + CoA in the cytoplasm. acetyl-CoA C-acetyltransferase (EC 2.3.1.9), encoded by RHTO_02048. Included by getModelFromHomology
- acetoacetyl-CoA + acetyl-CoA + H2O -> 3-hydroxy-3-methylglutaryl-CoA + CoA + H+ in the cytoplasm. hydroxymethylglutaryl CoA synthase (EC 2.3.3.10), encoded by RHTO_02305. Included by getModelFromHomology
- 3-hydroxy-3-methylglutaryl-CoA + 2 H+ + 2 NADPH -> (R)-mevalonate + CoA + 2 NADP(+) in the cytoplasm. hydroxymethylglutaryl CoA reductase (EC 1.1.1.34), encoded by RHTO_04045. Included by getModelFromHomology
- (R)-mevalonate + ATP -> (R)-5-phosphomevalonic acid + ADP + H+ in the cytoplasm. mevalonate kinase (atp) (EC 2.7.1.36), encoded by RHTO_02122. Identified by MENECO to produce biomass components
- (R)-5-phosphomevalonic acid + ATP -> (R)-5-diphosphomevalonic acid + ADP in the cytoplasm. phosphomevalonate kinase (EC 2.7.4.2), encoded by RHTO_02073. Included by getModelFromHomology
- (R)-5-diphosphomevalonic acid + ATP -> ADP + CO2 + isopentenyl diphosphate + phosphate in the cytoplasm. mevalonate pyrophoshate decarboxylase (EC 4.1.1.33), encoded by RHTO_06005. Included by getModelFromHomology
- isopentenyl diphosphate + prenyl diphosphate(3-) -> diphosphate + geranyl diphosphate in the cytoplasm. dimethylallyltranstransferase (EC 2.5.1.1, 2.5.1.10), encoded by RHTO_01660. Included by getModelFromHomology
- geranyl diphosphate + isopentenyl diphosphate -> farnesyl diphosphate + diphosphate in the cytoplasm. geranyltranstransferase (EC 2.5.1.1, 2.5.1.10), encoded by RHTO_01660. Included by getModelFromHomology
- farnesyl diphosphate + isopentenyl diphosphate -> geranylgeranyl diphosphate + diphosphate in the cytoplasm. farnesyltranstransferase (EC 2.5.1.-, 2.5.1.1, 2.5.1.10, 2.5.1.29), encoded by RHTO_02504. Included by getModelFromHomology
- isopentenyl diphosphate -> prenyl diphosphate(3-) in the cytoplasm. isopentenyl-diphosphate D-isomerase (EC 5.3.3.2), encoded by RHTO_05138. Included by getModelFromHomology
- (R)-mevalonate + CTP -> (R)-5-phosphomevalonic acid + CDP + H+ in the cytoplasm. mevalonate kinase (ctp) (EC 2.7.1.36), encoded by RHTO_02122. Identified by MENECO to produce biomass components
- (R)-mevalonate + GTP -> (R)-5-phosphomevalonic acid + GDP + H+ in the cytoplasm. mevalonate kinase (gtp) (EC 2.7.1.36), encoded by RHTO_02122. Identified by MENECO to produce biomass components
- (R)-mevalonate + UTP -> (R)-5-phosphomevalonic acid + H+ + UDP in the cytoplasm. mevalonate kinase (UTP) (EC 2.7.1.36), encoded by RHTO_02122. Identified by MENECO to produce biomass components
- 2 acetyl-CoA -> acetoacetyl-CoA + CoA in the mitochondrion. acetyl-CoA C-acetyltransferase (EC 2.3.1.9), encoded by RHTO_02048. Included by getModelFromHomology
- acetoacetyl-CoA + acetyl-CoA + H2O -> 3-hydroxy-3-methylglutaryl-CoA + CoA + H+ in the mitochondrion. hydroxymethylglutaryl CoA synthase (EC 2.3.3.10), encoded by RHTO_02305. Included by getModelFromHomology
- farnesyl diphosphate + isopentenyl diphosphate -> diphosphate + geranylgeranyl diphosphate in the lipid particle. cis-prenyltransferase step 01 (EC 2.5.1.87), encoded by RHTO_05050. Included by getModelFromHomology
- geranylgeranyl diphosphate + isopentenyl diphosphate -> diphosphate + pentaprenyl diphosphate in the lipid particle. cis-prenyltransferase step 02 (EC 2.5.1.87), encoded by RHTO_05050. Included by getModelFromHomology
- isopentenyl diphosphate + pentaprenyl diphosphate -> diphosphate + hexaprenyl diphosphate in the lipid particle. cis-prenyltransferase step 03 (EC 2.5.1.87), encoded by RHTO_05050. Included by getModelFromHomology
- hexaprenyl diphosphate + isopentenyl diphosphate -> diphosphate + heptaprenyl diphosphate in the lipid particle. cis-prenyltransferase step 04 (EC 2.5.1.87), encoded by RHTO_05050. Included by getModelFromHomology
- heptaprenyl diphosphate + isopentenyl diphosphate -> diphosphate + octaprenyl diphosphate in the lipid particle. cis-prenyltransferase step 05 (EC 2.5.1.87), encoded by RHTO_05050. Included by getModelFromHomology
- isopentenyl diphosphate + octaprenyl diphosphate -> diphosphate + nonaprenyl diphosphate in the lipid particle. cis-prenyltransferase step 06 (EC 2.5.1.87), encoded by RHTO_05050. Included by getModelFromHomology
- isopentenyl diphosphate + nonaprenyl diphosphate -> decaprenyl diphosphate + diphosphate in the lipid particle. cis-prenyltransferase step 07 (EC 2.5.1.87), encoded by RHTO_05050. Included by getModelFromHomology
- decaprenyl diphosphate + isopentenyl diphosphate -> diphosphate + undecaprenyl diphosphate in the lipid particle. cis-prenyltransferase step 08 (EC 2.5.1.87), encoded by RHTO_05050. Included by getModelFromHomology
- isopentenyl diphosphate + undecaprenyl diphosphate -> diphosphate + dodecaprenyl diphosphate in the lipid particle. cis-prenyltransferase step 09 (EC 2.5.1.87), encoded by RHTO_05050. Included by getModelFromHomology
- dodecaprenyl diphosphate + isopentenyl diphosphate -> diphosphate + tridecaprenyl diphosphate in the lipid particle. cis-prenyltransferase step 10 (EC 2.5.1.87), encoded by RHTO_05050. Included by getModelFromHomology
- isopentenyl diphosphate + tridecaprenyl diphosphate -> diphosphate + tetradecaprenyl diphosphate in the lipid particle. cis-prenyltransferase step 11 (EC 2.5.1.87), encoded by RHTO_05050. Included by getModelFromHomology
- isopentenyl diphosphate + tetradecaprenyl diphosphate -> diphosphate + pentadecaprenyl diphosphate in the lipid particle. cis-prenyltransferase step 12 (EC 2.5.1.87), encoded by RHTO_05050. Included by getModelFromHomology
- isopentenyl diphosphate + pentadecaprenyl diphosphate -> diphosphate + hexadecaprenyl diphosphate in the lipid particle. cis-prenyltransferase step 13 (EC 2.5.1.87), encoded by RHTO_05050. Included by getModelFromHomology
- hexadecaprenyl diphosphate + isopentenyl diphosphate -> diphosphate + heptadecaprenyl diphosphate in the lipid particle. cis-prenyltransferase step 14 (EC 2.5.1.87), encoded by RHTO_05050. Included by getModelFromHomology
- heptadecaprenyl diphosphate + isopentenyl diphosphate -> diphosphate + octadecaprenyl diphosphate in the lipid particle. cis-prenyltransferase step 15 (EC 2.5.1.87), encoded by RHTO_05050. Included by getModelFromHomology
- isopentenyl diphosphate + octadecaprenyl diphosphate -> diphosphate + nonadecaprenyl diphosphate in the lipid particle. cis-prenyltransferase step 16 (EC 2.5.1.87), encoded by RHTO_05050. Included by getModelFromHomology
- isopentenyl diphosphate + nonadecaprenyl diphosphate -> diphosphate + icosaprenyl diphosphate in the lipid particle. cis-prenyltransferase step 17 (EC 2.5.1.87), encoded by RHTO_05050. Included by getModelFromHomology
- icosaprenyl diphosphate + isopentenyl diphosphate -> diphosphate + henicosaprenyl diphosphate in the lipid particle. cis-prenyltransferase step 18 (EC 2.5.1.87), encoded by RHTO_05050. Included by getModelFromHomology
- henicosaprenyl diphosphate + isopentenyl diphosphate -> diphosphate + docosaprenyl diphosphate in the lipid particle. cis-prenyltransferase step 19 (EC 2.5.1.87), encoded by RHTO_05050. Included by getModelFromHomology
- isopentenyl diphosphate + pentaprenyl diphosphate -> diphosphate + hexaprenyl diphosphate in the mitochondrion. trans-pentaprenyltranstransferase (EC 2.5.1.-), encoded by RHTO_00464. Included by getModelFromHomology
- S-adenosyl-L-methionine + Protein C-terminal S-farnesyl-L-cysteine -> S-adenosyl-L-homocysteine + Protein C-terminal S-farnesyl-L-cysteine methyl ester in the cytoplasm. S-Adenosyl-L-methionine:protein-C-terminal-S-farnesyl-L-cysteine O-methyltransferase (EC 2.1.1.100), encoded by RHTO_04658. Included by getModelFromHomology

Genes: RHTO_02048, RHTO_05050, RHTO_01660, RHTO_02504, RHTO_04045, RHTO_02305, RHTO_05138, RHTO_02122, RHTO_06005, RHTO_02073, RHTO_00464, RHTO_04658